Glycerophospholipid metabolism in Bacteroides graminisolvens DSM 19988
Subsystem of AGORA 1.03 Bacteroides graminisolvens DSM 19988, a genome-scale metabolic model of Bacteroides graminisolvens DSM 19988. It holds 141 reactions and 13 genes.

1. 14-methyl-hexa-decanoyl-ACP[acyl-carrier-protein] transferase (AIHPDCOATA)
   14-methyl-hexa-decanoyl-ACP + CoA <-> acyl carrier protein + fa12coa,Anteiso-C17:0 CoA Anteisoheptadecanoyl-CoA  (cytosol)
   Genes: g.207058.CDS.1745

2. 2-methylbutanoyl-CoA[acyl-carrier-protein] transferase (2MBCOATA)
   2-methylbutanoyl-CoA(4-) + acyl carrier protein <-> 2-methylbutanoyl-ACP,2-methylbutyryl-ACP + CoA  (cytosol)
   Genes: g.207058.CDS.1745

3. 12-methyl-tetra-decanoyl-ACP[acyl-carrier-protein] transferase (AIPDCOATA)
   12-methyl-tetra-decanoyl-ACP + CoA <-> acyl carrier protein + fa4coa,Anteiso-C15:0 CoA Anteisopentadecanoyl-CoA  (cytosol)
   Genes: g.207058.CDS.1745

4. 2-methylpropionyl-CoA[acyl-carrier-protein] transferase (IBCOATA)
   acyl carrier protein + isobutyryl-CoA(4-) <-> 2-methylpropionyl-ACP,isobutyryl-ACP + CoA  (cytosol)
   Genes: g.207058.CDS.1745

5. 14-methyl-pentadecanoyl-ACP[acyl-carrier-protein] transferase (IHDCOATA)
   14-methyl-pentadecanoyl-ACP + CoA <-> acyl carrier protein + fa6coa,Iso-C16:0 CoA Isohexadecanoyl-CoA  (cytosol)
   Genes: g.207058.CDS.1745

6. 15-methyl-hexa-decanoyl-ACP[acyl-carrier-protein] transferase (IHPDCOATA)
   15-methyl-hexa-decanoyl-ACP + CoA <-> acyl carrier protein + fa11coa, Iso-C17:0 CoA Isoheptadecanoyl-CoA  (cytosol)
   Genes: g.207058.CDS.1745

7. 13-methyl-tetra-decanoyl-ACP[acyl-carrier-protein] transferase (IPDCOATA)
   13-methyl-tetra-decanoyl-ACP + CoA <-> acyl carrier protein + fa3coa,Iso-C15:0 CoA Isopentadecanoyl-CoA  (cytosol)
   Genes: g.207058.CDS.1745

8. 12-methyl-tridecanoyl-ACP[acyl-carrier-protein] transferase (ITDCOATA)
   12-methyl-tridecanoyl-ACP + CoA <-> acyl carrier protein + fa1coa,Iso-C14:0 CoA Isotetradecanoyl-CoA  (cytosol)
   Genes: g.207058.CDS.1745

9. 3-methylbutanoyl-CoA[acyl-carrier-protein] transferase (IVCOATA)
   acyl carrier protein + Isovaleryl-CoA <-> 3-methylbutanoyl-ACP,isovaleryl-ACP + CoA  (cytosol)
   Genes: g.207058.CDS.1745

10. hexadecanoyl-ACP[acyl-carrier-protein] transferase (PMTCOATA)
   CoA + Palmitoyl-ACP (n-C16:0ACP) <-> acyl carrier protein + Palmitoyl-CoA (n-C16:0CoA)  (cytosol)
   Genes: g.207058.CDS.1745

11. stearyl-ACP[acyl-carrier-protein] transferase (STCOATA)
   CoA + Octadecanoyl-ACP (n-C18:0ACP) <-> acyl carrier protein + Stearoyl-CoA (n-C18:0CoA)  (cytosol)
   Genes: g.207058.CDS.1745

12. tetradecanoyl-ACP[acyl-carrier-protein] transferase (TDCOATA)
   CoA + Myristoyl-ACP (n-C14:0ACP) <-> acyl carrier protein + Tetradecanoyl-CoA (n-C14:0CoA)  (cytosol)
   Genes: g.207058.CDS.1745

13. myristoyl-1-acylglycerol-3-phosphate O-acyltransferase (ACOAAGPAT140)
   1-tetradecanoyl-sn-glycerol 3-phosphate + Tetradecanoyl-CoA (n-C14:0CoA) -> CoA + 1,2-ditetradecanoyl-sn-glycerol 3-phosphate  (cytosol)
   Genes: g.207058.CDS.1008

14. CDP-diacylglycerol synthetase (n-C14:0) (DASYN140), EC 2.7.7.41
   CTP + H+ + 1,2-ditetradecanoyl-sn-glycerol 3-phosphate -> CDP-1,2-ditetradecanoylglycerol + Diphosphate  (cytosol)
   Genes: g.207058.CDS.6

15. Phosphatidylserine syntase (n-C14:0) (PSSA140)
   CDP-1,2-ditetradecanoylglycerol + L-serine -> CMP + H+ + phosphatidylserine (ditetradecanoyl, n-C14:0)  (cytosol)

16. Phosphatidylserine decarboxylase (n-C14:0) (PSD140)
   H+ + phosphatidylserine (ditetradecanoyl, n-C14:0) -> CO2 + phosphatidylethanolamine (ditetradecanoyl, n-C14:0)  (cytosol)

17. Phospholipase A1 (phosphatidylethanolamine, n-C14:0) (PLIPA1E140)
   H2O + phosphatidylethanolamine (ditetradecanoyl, n-C14:0) -> 2-Acyl-sn-glycero-3-phosphoethanolamine (n-C14:0) + H+ + tetradecanoate (n-C14:0)  (cytosol)
   Genes: g.207058.CDS.1591

18. Phospholipase A2 (phosphatidylethanolamine, n-C14:0) (PLIPA2E140)
   H2O + phosphatidylethanolamine (ditetradecanoyl, n-C14:0) -> 1-Acyl-sn-glycero-3-phosphoethanolamine (n-C14:0) + H+ + tetradecanoate (n-C14:0)  (cytosol)
   Genes: g.207058.CDS.1591

19. Phospholipase A1 (phosphatidate, n-C14:0) (PLIPA1A140)
   H2O + 1,2-ditetradecanoyl-sn-glycerol 3-phosphate -> 2-tetradecanoyl-sn-glycerol 3-phosphate + tetradecanoate (n-C14:0)  (cytosol)
   Genes: g.207058.CDS.1591

20. Phospholipase A2 (phosphatidate, n-C14:0) (PLIPA2A140)
   H2O + 1,2-ditetradecanoyl-sn-glycerol 3-phosphate -> 1-tetradecanoyl-sn-glycerol 3-phosphate + H+ + tetradecanoate (n-C14:0)  (cytosol)
   Genes: g.207058.CDS.1591

21. 1-tetradecanoyl-sn-glycerol 3-phosphate O-acyltransferase (n-C14:0) (AGPAT140), EC 2.3.1.51
   1-tetradecanoyl-sn-glycerol 3-phosphate + Myristoyl-ACP (n-C14:0ACP) -> acyl carrier protein + 1,2-ditetradecanoyl-sn-glycerol 3-phosphate  (cytosol)
   Genes: g.207058.CDS.1008

22. stearoyl-1-acylglycerol-3-phosphate O-acyltransferase (ACOAAGPAT180)
   1-octadecanoyl-sn-glycerol 3-phosphate + Stearoyl-CoA (n-C18:0CoA) -> CoA + 1,2-dioctadecanoyl-sn-glycerol 3-phosphate  (cytosol)
   Genes: g.207058.CDS.1008

23. CDP-diacylglycerol synthetase (n-C18:0) (DASYN180), EC 2.7.7.41
   CTP + H+ + 1,2-dioctadecanoyl-sn-glycerol 3-phosphate -> CDP-1,2-dioctadecanoylglycerol + Diphosphate  (cytosol)
   Genes: g.207058.CDS.6

24. Phosphatidylglycerol synthase (n-C18:0) (PGSA180), EC 2.7.8.5
   CDP-1,2-dioctadecanoylglycerol + Glycerol 3-phosphate -> CMP + H+ + Phosphatidylglycerophosphate (dioctadecanoyl, n-C18:0)  (cytosol)

25. phosphatidylglycerol phosphate phosphatase (n-C18:0) (PGPP180), EC 3.1.3.27
   H2O + Phosphatidylglycerophosphate (dioctadecanoyl, n-C18:0) -> Phosphatidylglycerol (dioctadecanoyl, n-C18:0) + phosphate  (cytosol)

26. stearoyl-cardiolipin synthase (CLPNS180)
   2 Phosphatidylglycerol (dioctadecanoyl, n-C18:0) <-> cardiolipin (tetraoctadecanoyl, n-C18:0) + Glycerol  (cytosol)
   Genes: g.207058.CDS.9 or g.207058.CDS.1739

27. myristoyl-cardiolipin synthase (CLPNS140)
   2 Phosphatidylglycerol (ditetradecanoyl, n-C14:0) <-> cardiolipin (tetratetradecanoyl, n-C14:0) + Glycerol  (cytosol)
   Genes: g.207058.CDS.1739 or g.207058.CDS.9

28. palmitoyl-cardiolipin synthase (CLPNS160)
   2 Phosphatidylglycerol (dihexadecanoyl, n-C16:0) <-> cardiolipin (tetrahexadecanoyl, n-C16:0) + Glycerol  (cytosol)
   Genes: g.207058.CDS.1739 or g.207058.CDS.9

29. anteisopentadecanoyl-cardiolipin synthase (CLPNSAI15)
   2 Phosphatidylglycerol (12-methyl-tetradecanoyl, anteiso-C15) <-> cardiolipin (12-methyl-tetradecanoyl, anteiso-C15) + Glycerol  (cytosol)
   Genes: g.207058.CDS.1739 or g.207058.CDS.9

30. anteisoheptadecanoyl-cardiolipin synthase (CLPNSAI17)
   2 Phosphatidylglycerol (14-methyl-hexadecanoyl, anteiso-C17) <-> cardiolipin (14-methyl-hexadecanoyl, anteiso-C17) + Glycerol  (cytosol)
   Genes: g.207058.CDS.9 or g.207058.CDS.1739

31. isotetradecanoyl-cardiolipin synthase (CLPNSI14)
   2 Phosphatidylglycerol (12-methyltridecanoyl, iso-C14) <-> cardiolipin (12-methyl-tridecanoyl, iso-C14) + Glycerol  (cytosol)
   Genes: g.207058.CDS.9 or g.207058.CDS.1739

32. isopentadecanoyl-cardiolipin synthase (CLPNSI15)
   2 Phosphatidylglycerol (13-methyltetradecanoyl, iso-C15) <-> cardiolipin (13-methyl-tetradecanoyl, iso-C15) + Glycerol  (cytosol)
   Genes: g.207058.CDS.1739 or g.207058.CDS.9

33. isohexadecanoyl-cardiolipin synthase (CLPNSI16)
   2 Phosphatidylglycerol (14-methylpentadecanoyl, iso-C16) <-> cardiolipin (14-methyl-pentadecanoyl, iso-C16) + Glycerol  (cytosol)
   Genes: g.207058.CDS.9 or g.207058.CDS.1739

34. isoheptadecanoyl-cardiolipin synthase (CLPNSI17)
   2 Phosphatidylglycerol (15-methyl-hexadecanoyl, iso-C17) <-> cardiolipin (15-methyl-hexadecanoyl, iso-C17) + Glycerol  (cytosol)
   Genes: g.207058.CDS.9 or g.207058.CDS.1739

35. Phospholipase A1 (phosphatidylglycerol, n-C18:0) (PLIPA1G180)
   H2O + Phosphatidylglycerol (dioctadecanoyl, n-C18:0) -> 2-Acyl-sn-glycero-3-phosphoglycerol (n-C18:0) + H+ + octadecanoate (n-C18:0)  (cytosol)
   Genes: g.207058.CDS.1591

36. Phospholipase A1 (phosphatidylethanolamine, n-C18:0), reversed (PLIPA1E180rev)
   2-Acyl-sn-glycero-3-phosphoethanolamine (n-C18:0) + H+ + octadecanoate (n-C18:0) -> H2O + phosphatidylethanolamine (dioctadecanoyl, n-C18:0)  (cytosol)
   Genes: g.207058.CDS.1591

37. Phospholipase A2 (phosphatidylethanolamine, n-C18:0) (PLIPA2E180)
   H2O + phosphatidylethanolamine (dioctadecanoyl, n-C18:0) -> 1-Acyl-sn-glycero-3-phosphoethanolamine (n-C18:0) + H+ + octadecanoate (n-C18:0)  (cytosol)
   Genes: g.207058.CDS.1591

38. Phospholipase A2 (phosphatidylglycerol, n-C18:0) (PLIPA2G180)
   H2O + Phosphatidylglycerol (dioctadecanoyl, n-C18:0) -> 1-Acyl-sn-glycero-3-phosphoglycerol (n-C18:0) + H+ + octadecanoate (n-C18:0)  (cytosol)
   Genes: g.207058.CDS.1591

39. Phosphatidylserine syntase (n-C18:0) (PSSA180), EC 2.7.8.8
   CDP-1,2-dioctadecanoylglycerol + L-serine -> CMP + H+ + phosphatidylserine (dioctadecanoyl, n-C18:0)  (cytosol)

40. Phosphatidylserine decarboxylase (n-C18:0) (PSD180), EC 4.1.1.65
   H+ + phosphatidylserine (dioctadecanoyl, n-C18:0) -> CO2 + phosphatidylethanolamine (dioctadecanoyl, n-C18:0)  (cytosol)

41. Phosphatidate phosphatase (n-C18:0) (PAPA180)
   H2O + 1,2-dioctadecanoyl-sn-glycerol 3-phosphate -> 1,2-Diacyl-sn-glycerol (dioctadecanoyl, n-C18:0) + phosphate  (cytosol)

42. diacylglycerol kinase (n-C18:0) (DAGK180)
   1,2-Diacyl-sn-glycerol (dioctadecanoyl, n-C18:0) + ATP -> ADP + H+ + 1,2-dioctadecanoyl-sn-glycerol 3-phosphate  (cytosol)
   Genes: g.207058.CDS.1926

43. Phospholipase A1 (phosphatidate, n-C18:0) (PLIPA1A180)
   H2O + 1,2-dioctadecanoyl-sn-glycerol 3-phosphate -> 2-octadecanoyl-sn-glycerol 3-phosphate + octadecanoate (n-C18:0)  (cytosol)
   Genes: g.207058.CDS.1591

44. Phospholipase A2 (phosphatidate, n-C18:0) (PLIPA2A180)
   H2O + 1,2-dioctadecanoyl-sn-glycerol 3-phosphate -> 1-octadecanoyl-sn-glycerol 3-phosphate + H+ + octadecanoate (n-C18:0)  (cytosol)
   Genes: g.207058.CDS.1591

45. 1-octadecanoyl-sn-glycerol 3-phosphate O-acyltransferase (n-C18:0) (AGPAT180), EC 2.3.1.51
   1-octadecanoyl-sn-glycerol 3-phosphate + Octadecanoyl-ACP (n-C18:0ACP) -> acyl carrier protein + 1,2-dioctadecanoyl-sn-glycerol 3-phosphate  (cytosol)
   Genes: g.207058.CDS.1008

46. palmitoyl-1-acylglycerol-3-phosphate O-acyltransferase (ACOAAGPAT160)
   1-hexadecanoyl-sn-glycerol 3-phosphate + Palmitoyl-CoA (n-C16:0CoA) -> CoA + 1,2-dihexadecanoyl-sn-glycerol 3-phosphate  (cytosol)
   Genes: g.207058.CDS.1008

47. CDP-diacylglycerol synthetase (n-C16:0) (DASYN160), EC 2.7.7.41
   CTP + H+ + 1,2-dihexadecanoyl-sn-glycerol 3-phosphate -> CDP-1,2-dihexadecanoylglycerol + Diphosphate  (cytosol)
   Genes: g.207058.CDS.6

48. Phosphatidylserine syntase (n-C16:0) (PSSA160), EC 2.7.8.8
   CDP-1,2-dihexadecanoylglycerol + L-serine -> CMP + H+ + phosphatidylserine (dihexadecanoyl, n-C16:0)  (cytosol)

49. Phosphatidylserine decarboxylase (n-C16:0) (PSD160), EC 4.1.1.65
   H+ + phosphatidylserine (dihexadecanoyl, n-C16:0) -> CO2 + phosphatidylethanolamine (dihexadecanoyl, n-C16:0)  (cytosol)

50. Phospholipase A1 (phosphatidylethanolamine, n-C16:0) (PLIPA1E160), EC 3.1.1.32
   H2O + phosphatidylethanolamine (dihexadecanoyl, n-C16:0) -> 2-Acyl-sn-glycero-3-phosphoethanolamine (n-C16:0) + H+ + Hexadecanoate (n-C16:0)  (cytosol)
   Genes: g.207058.CDS.1591

51. Phospholipase A2 (phosphatidylethanolamine, n-C16:0) (PLIPA2E160)
   H2O + phosphatidylethanolamine (dihexadecanoyl, n-C16:0) -> 1-Acyl-sn-glycero-3-phosphoethanolamine (n-C16:0) + H+ + Hexadecanoate (n-C16:0)  (cytosol)
   Genes: g.207058.CDS.1591

52. Phospholipase A1 (phosphatidate, n-C16:0) (PLIPA1A160)
   H2O + 1,2-dihexadecanoyl-sn-glycerol 3-phosphate -> 2-hexadecanoyl-sn-glycerol 3-phosphate + Hexadecanoate (n-C16:0)  (cytosol)
   Genes: g.207058.CDS.1591

53. Phospholipase A2 (phosphatidate, n-C16:0) (PLIPA2A160)
   H2O + 1,2-dihexadecanoyl-sn-glycerol 3-phosphate -> 1-hexadecanoyl-sn-glycerol 3-phosphate + H+ + Hexadecanoate (n-C16:0)  (cytosol)
   Genes: g.207058.CDS.1591

54. 1-hexadecanoyl-sn-glycerol 3-phosphate O-acyltransferase (n-C16:0) (AGPAT160), EC 2.3.1.51
   1-hexadecanoyl-sn-glycerol 3-phosphate + Palmitoyl-ACP (n-C16:0ACP) -> acyl carrier protein + 1,2-dihexadecanoyl-sn-glycerol 3-phosphate  (cytosol)
   Genes: g.207058.CDS.1008

55. isotetradecanoyl-1-acylglycerol-3-phosphate O-acyltransferase (ACOAAGPATI14)
   1-isotetradecanoyl-sn-glycerol 3-phosphate (12-methyl-tridecanoyl, iso-C14) + fa1coa,Iso-C14:0 CoA Isotetradecanoyl-CoA -> CoA + H+ + 1,2-diisotetradecanoyl-sn-glycerol 3-phosphate (12-methyl-tridecanoyl, iso-C14)  (cytosol)
   Genes: g.207058.CDS.1008

56. isotetradecanoyl-phosphatidate cytidylyltransferase (DASYNI14)
   CTP + H+ + 1,2-diisotetradecanoyl-sn-glycerol 3-phosphate (12-methyl-tridecanoyl, iso-C14) -> CDP-1,2-diisotetradecanoylglycerol (12-methyl-tridecanoyl, iso-C14) + Diphosphate  (cytosol)
   Genes: g.207058.CDS.6

57. isopentadecanoyl-1-acylglycerol-3-phosphate O-acyltransferase (ACOAAGPATI15)
   1-isopentadecanoyl-sn-glycerol 3-phosphate (13-methyl-tetradecanoyl, iso-C15) + fa3coa,Iso-C15:0 CoA Isopentadecanoyl-CoA -> CoA + H+ + 1,2-diisopentadecanoyl-sn-glycerol 3-phosphate (13-methyl-tetradecanoyl, iso-C15)  (cytosol)
   Genes: g.207058.CDS.1008

58. isopentadecanoyl-phosphatidate cytidylyltransferase (DASYNI15)
   CTP + H+ + 1,2-diisopentadecanoyl-sn-glycerol 3-phosphate (13-methyl-tetradecanoyl, iso-C15) -> CDP-1,2-diisopentadecanoylglycerol (13-methyl-tetradecanoyl, iso-C15) + Diphosphate  (cytosol)
   Genes: g.207058.CDS.6

59. isoheptadecanoyl-1-acylglycerol-3-phosphate O-acyltransferase (ACOAAGPATI17)
   1-isoheptadecanoyl-sn-glycerol 3-phosphate (15-methyl-hexadecanoyl, iso-C17) + fa11coa, Iso-C17:0 CoA Isoheptadecanoyl-CoA -> CoA + 1,2-diisoheptadecanoyl-sn-glycerol 3-phosphate (15-methyl-hexadecanoyl, iso-C17)  (cytosol)
   Genes: g.207058.CDS.1008

60. isoheptadecanoyl-phosphatidate cytidylyltransferase (DASYNI17)
   CTP + H+ + 1,2-diisoheptadecanoyl-sn-glycerol 3-phosphate (15-methyl-hexadecanoyl, iso-C17) -> CDP-1,2-diisoheptadecanoylglycerol (15-methyl-hexadecanoyl, iso-C17) + Diphosphate  (cytosol)
   Genes: g.207058.CDS.6

61. isoheptadecanoyl-CDPdiacylglycerolsn-glycerol-3-phosphate 3-phosphatidyltransferase (PGSAI17)
   CDP-1,2-diisoheptadecanoylglycerol (15-methyl-hexadecanoyl, iso-C17) + Glycerol 3-phosphate -> CMP + H+ + Phosphatidylglycerophosphate (15-methyl-hexadecanoyl, iso-C17)  (cytosol)
   Genes: unknown gene

62. isoheptadecanoyl-Phosphatidylglycerophosphate phosphohydrolase (PGPPI17)
   H2O + Phosphatidylglycerophosphate (15-methyl-hexadecanoyl, iso-C17) -> Phosphatidylglycerol (15-methyl-hexadecanoyl, iso-C17) + phosphate  (cytosol)
   Genes: unknown gene

63. isoheptadecanoyl-CDPdiacylglycerol-serine O-phosphatidyltransferase (PSSAI17)
   CDP-1,2-diisoheptadecanoylglycerol (15-methyl-hexadecanoyl, iso-C17) + L-serine -> CMP + H+ + Phosphatidylserine (15-methyl-hexadecanoyl, iso-C17)  (cytosol)
   Genes: unknown gene

64. isoheptadecanoyl-phosphatidylserine decarboxylase (PSDI17)
   H+ + Phosphatidylserine (15-methyl-hexadecanoyl, iso-C17) -> CO2 + Phosphatidylethanolamine (15-methyl-hexadecanoyl, iso-C17)  (cytosol)
   Genes: unknown gene

65. isoheptadecanoyl-phosphatidic acid phosphatase (PAI17P)
   H2O + 1,2-diisoheptadecanoyl-sn-glycerol 3-phosphate (15-methyl-hexadecanoyl, iso-C17) -> 1,2-Diisoheptadecanoyl-sn-glycerol + phosphate  (cytosol)

66. isoheptadecanoyl-Diacylglycerol kinase (IHDGK)
   1,2-Diisoheptadecanoyl-sn-glycerol + ATP -> ADP + H+ + 1,2-diisoheptadecanoyl-sn-glycerol 3-phosphate (15-methyl-hexadecanoyl, iso-C17)  (cytosol)
   Genes: g.207058.CDS.1926

67. isoheptadecanoyl-glycerol-3-phosphate O-acyltransferase (G3PATI17)
   Glycerol 3-phosphate + fa11coa, Iso-C17:0 CoA Isoheptadecanoyl-CoA -> 1-isoheptadecanoyl-sn-glycerol 3-phosphate (15-methyl-hexadecanoyl, iso-C17) + CoA  (cytosol)
   Genes: unknown gene

68. isohexadecanoyl-1-acylglycerol-3-phosphate O-acyltransferase (ACOAAGPATI16)
   1-isohexadecanoyl-sn-glycerol 3-phosphate (14-methyl-pentadecanoyl, iso-C16) + fa6coa,Iso-C16:0 CoA Isohexadecanoyl-CoA -> CoA + H+ + 1,2-diisohexadecanoyl-sn-glycerol 3-phosphate (14-methyl-pentadecanoyl, iso-C16)  (cytosol)
   Genes: g.207058.CDS.1008

69. isohexadecanoyl-phosphatidate cytidylyltransferase (DASYNI16)
   CTP + H+ + 1,2-diisohexadecanoyl-sn-glycerol 3-phosphate (14-methyl-pentadecanoyl, iso-C16) -> CDP-1,2-diisohexadecanoylglycerol (14-methyl-pentadecanoyl, iso-C16) + Diphosphate  (cytosol)
   Genes: g.207058.CDS.6

70. anteisopentadecanoyl-1-acylglycerol-3-phosphate O-acyltransferase (ACOAAGPATAI15)
   1-anteisopentadecanoyl-sn-glycerol 3-phosphate (12-methyl-tetradecanoyl, anteiso-C15) + fa4coa,Anteiso-C15:0 CoA Anteisopentadecanoyl-CoA -> CoA + H+ + 1,2-dianteisopentadecanoyl-sn-glycerol 3-phosphate (12-methyl-tetradecanoyl, anteiso-C15)  (cytosol)
   Genes: g.207058.CDS.1008

71. anteisopentadecanoyl-phosphatidate cytidylyltransferase (DASYNAI15)
   CTP + H+ + 1,2-dianteisopentadecanoyl-sn-glycerol 3-phosphate (12-methyl-tetradecanoyl, anteiso-C15) -> CDP-1,2-dianteisopentadecanoylglycerol (12-methyl-tetradecanoyl, anteiso-C15) + Diphosphate  (cytosol)
   Genes: g.207058.CDS.6

72. anteisoheptadecanoyl-1-acylglycerol-3-phosphate O-acyltransferase (ACOAAGPATAI17)
   1-anteisoheptadecanoyl-sn-glycerol 3-phosphate (14-methyl-hexadecanoyl, anteiso-C17) + fa12coa,Anteiso-C17:0 CoA Anteisoheptadecanoyl-CoA -> CoA + 1,2-dianteisoheptadecanoyl-sn-glycerol 3-phosphate (14-methyl-hexadecanoyl, anteiso-C17)  (cytosol)
   Genes: g.207058.CDS.1008

73. anteisoheptadecanoyl-phosphatidate cytidylyltransferase (DASYNAI17)
   CTP + H+ + 1,2-dianteisoheptadecanoyl-sn-glycerol 3-phosphate (14-methyl-hexadecanoyl, anteiso-C17) -> CDP-1,2-dianteisoheptadecanoylglycerol (14-methyl-hexadecanoyl, anteiso-C17) + Diphosphate  (cytosol)
   Genes: g.207058.CDS.6

74. anteisoheptadecanoyl-CDPdiacylglycerolsn-glycerol-3-phosphate 3-phosphatidyltransferase (PGSAAI17)
   CDP-1,2-dianteisoheptadecanoylglycerol (14-methyl-hexadecanoyl, anteiso-C17) + Glycerol 3-phosphate -> CMP + H+ + Phosphatidylglycerophosphate (14-methyl-hexadecanoyl, anteiso-C17)  (cytosol)
   Genes: unknown gene

75. anteisoheptadecanoyl-Phosphatidylglycerophosphate phosphohydrolase (PGPPAI17)
   H2O + Phosphatidylglycerophosphate (14-methyl-hexadecanoyl, anteiso-C17) -> Phosphatidylglycerol (14-methyl-hexadecanoyl, anteiso-C17) + phosphate  (cytosol)
   Genes: unknown gene

76. anteisoheptadecanoyl-CDPdiacylglycerol-serine O-phosphatidyltransferase (PSSAAI17)
   CDP-1,2-dianteisoheptadecanoylglycerol (14-methyl-hexadecanoyl, anteiso-C17) + L-serine -> CMP + H+ + Phosphatidylserine (14-methyl-hexadecanoyl, anteiso-C17)  (cytosol)
   Genes: unknown gene

77. anteisoheptadecanoyl-phosphatidylserine decarboxylase (PSDAI17)
   H+ + Phosphatidylserine (14-methyl-hexadecanoyl, anteiso-C17) -> CO2 + Phosphatidylethanolamine (14-methyl-hexadecanoyl, anteiso-C17)  (cytosol)
   Genes: unknown gene

78. anteisoheptadecanoyl-phosphatidic acid phosphatase (PAAI17P)
   H2O + 1,2-dianteisoheptadecanoyl-sn-glycerol 3-phosphate (14-methyl-hexadecanoyl, anteiso-C17) -> 1,2-Dianteisoheptadecanoyl-sn-glycerol + phosphate  (cytosol)

79. anteisoheptadecanoyl-Diacylglycerol kinase (IAHDGK)
   1,2-Dianteisoheptadecanoyl-sn-glycerol + ATP -> ADP + H+ + 1,2-dianteisoheptadecanoyl-sn-glycerol 3-phosphate (14-methyl-hexadecanoyl, anteiso-C17)  (cytosol)
   Genes: g.207058.CDS.1926

80. anteisoheptadecanoyl-glycerol-3-phosphate O-acyltransferase (G3PATAI17)
   fa12coa,Anteiso-C17:0 CoA Anteisoheptadecanoyl-CoA + Glycerol 3-phosphate -> 1-anteisoheptadecanoyl-sn-glycerol 3-phosphate (14-methyl-hexadecanoyl, anteiso-C17) + CoA  (cytosol)
   Genes: unknown gene

81. diacylglycerol kinase (n-C12:0) (DAGK120)
   1,2-Diacyl-sn-glycerol (didodecanoyl, n-C12:0) + ATP -> ADP + H+ + 1,2-didodecanoyl-sn-glycerol 3-phosphate  (cytosol)
   Genes: g.207058.CDS.1926

82. CDP-diacylglycerol synthetase (n-C12:0) (DASYN120), EC 2.7.7.41
   CTP + H+ + 1,2-didodecanoyl-sn-glycerol 3-phosphate -> CDP-1,2-didodecanoylglycerol + Diphosphate  (cytosol)
   Genes: g.207058.CDS.6

83. Phosphatidylserine syntase (n-C12:0) (PSSA120), EC 2.7.8.8
   CDP-1,2-didodecanoylglycerol + L-serine -> CMP + H+ + phosphatidylserine (didodecanoyl, n-C12:0)  (cytosol)

84. Phosphatidylserine decarboxylase (n-C12:0) (PSD120), EC 4.1.1.65
   H+ + phosphatidylserine (didodecanoyl, n-C12:0) -> CO2 + phosphatidylethanolamine (didodecanoyl, n-C12:0)  (cytosol)

85. Phospholipase A1 (phosphatidylethanolamine, n-C12:0) (PLIPA1E120)
   H2O + phosphatidylethanolamine (didodecanoyl, n-C12:0) -> 2-Acyl-sn-glycero-3-phosphoethanolamine (n-C12:0) + laurate + H+  (cytosol)
   Genes: g.207058.CDS.1591

86. Phospholipase A2 (phosphatidylethanolamine, n-C12:0) (PLIPA2E120)
   H2O + phosphatidylethanolamine (didodecanoyl, n-C12:0) -> 1-Acyl-sn-glycero-3-phosphoethanolamine (n-C12:0) + laurate + H+  (cytosol)
   Genes: g.207058.CDS.1591

87. Phospholipase A1 (phosphatidate, n-C12:0) (PLIPA1A120)
   H2O + 1,2-didodecanoyl-sn-glycerol 3-phosphate -> 2-dodecanoyl-sn-glycerol 3-phosphate + laurate  (cytosol)
   Genes: g.207058.CDS.1591

88. Phospholipase A2 (phosphatidate, n-C12:0) (PLIPA2A120)
   H2O + 1,2-didodecanoyl-sn-glycerol 3-phosphate -> 1-acyl-sn-glycerol 3-phosphate(2-) + laurate + H+  (cytosol)
   Genes: g.207058.CDS.1591

89. 1-tetradecanoyl-sn-glycerol 3-phosphate O-acyltransferase (n-C12:0) (AGPAT120), EC 2.3.1.51
   1-acyl-sn-glycerol 3-phosphate(2-) + Dodecanoyl-ACP (n-C12:0ACP) -> acyl carrier protein + 1,2-didodecanoyl-sn-glycerol 3-phosphate  (cytosol)
   Genes: g.207058.CDS.1008

90. diacylglycerol kinase (n-C14:0) (DAGK140)
   1,2-Diacyl-sn-glycerol (ditetradecanoyl, n-C14:0) + ATP -> ADP + H+ + 1,2-ditetradecanoyl-sn-glycerol 3-phosphate  (cytosol)
   Genes: g.207058.CDS.1926

91. diacylglycerol kinase (n-C14:1) (DAGK141)
   1,2-Diacyl-sn-glycerol (ditetradec-7-enoyl, n-C14:1) + ATP -> ADP + H+ + 1,2-ditetradec-7-enoyl-sn-glycerol 3-phosphate  (cytosol)
   Genes: g.207058.CDS.1926

92. CDP-diacylglycerol synthetase (n-C14:1) (DASYN141), EC 2.7.7.41
   CTP + H+ + 1,2-ditetradec-7-enoyl-sn-glycerol 3-phosphate -> CDP-1,2-ditetradec-7-enoylglycerol + Diphosphate  (cytosol)
   Genes: g.207058.CDS.6

93. Phospholipase A1 (phosphatidate, n-C14:1) (PLIPA1A141)
   H2O + 1,2-ditetradec-7-enoyl-sn-glycerol 3-phosphate -> 2-tetradec-7-enoyl-sn-glycerol 3-phosphate + tetradecenoate (n-C14:1)  (cytosol)
   Genes: g.207058.CDS.1591

94. Phospholipase A2 (phosphatidate, n-C14:1) (PLIPA2A141)
   H2O + 1,2-ditetradec-7-enoyl-sn-glycerol 3-phosphate -> 1-tetradec-7-enoyl-sn-glycerol 3-phosphate + H+ + tetradecenoate (n-C14:1)  (cytosol)
   Genes: g.207058.CDS.1591

95. 1-tetradec-7-enoyl-sn-glycerol 3-phosphate O-acyltransferase (n-C14:1) (AGPAT141), EC 2.3.1.51
   1-tetradec-7-enoyl-sn-glycerol 3-phosphate + cis-tetradec-7-enoyl-[acyl-carrier protein] (n-C14:1) -> acyl carrier protein + 1,2-ditetradec-7-enoyl-sn-glycerol 3-phosphate  (cytosol)
   Genes: g.207058.CDS.1008

96. diacylglycerol kinase (n-C16:0) (DAGK160), EC 2.7.1.107
   1,2-Diacyl-sn-glycerol (dihexadecanoyl, n-C16:0) + ATP -> ADP + H+ + 1,2-dihexadecanoyl-sn-glycerol 3-phosphate  (cytosol)
   Genes: g.207058.CDS.1926

97. diacylglycerol kinase (n-C16:1) (DAGK161)
   1,2-Diacyl-sn-glycerol (dihexadec-9-enoyl, n-C16:1) + ATP -> ADP + H+ + 1,2-dihexadec-9-enoyl-sn-glycerol 3-phosphate  (cytosol)
   Genes: g.207058.CDS.1926

98. CDP-diacylglycerol synthetase (n-C16:1) (DASYN161), EC 2.7.7.41
   CTP + H+ + 1,2-dihexadec-9-enoyl-sn-glycerol 3-phosphate -> CDP-1,2-dihexadec-9-enoylglycerol + Diphosphate  (cytosol)
   Genes: g.207058.CDS.6

99. Phospholipase A1 (phosphatidate, n-C16:1) (PLIPA1A161)
   H2O + 1,2-dihexadec-9-enoyl-sn-glycerol 3-phosphate -> 2-hexadec-9-enoyl-sn-glycerol 3-phosphate + Hexadecenoate (n-C16:1)  (cytosol)
   Genes: g.207058.CDS.1591

100. Phospholipase A2 (phosphatidate, n-C16:1) (PLIPA2A161)
   H2O + 1,2-dihexadec-9-enoyl-sn-glycerol 3-phosphate -> 1-hexadec-9-enoyl-sn-glycerol 3-phosphate + H+ + Hexadecenoate (n-C16:1)  (cytosol)
   Genes: g.207058.CDS.1591

101. 1-hexadec-7-enoyl-sn-glycerol 3-phosphate O-acyltransferase (n-C16:1) (AGPAT161), EC 2.3.1.51
   1-hexadec-9-enoyl-sn-glycerol 3-phosphate + cis-hexadec-9-enoyl-[acyl-carrier protein] (n-C16:1) -> acyl carrier protein + 1,2-dihexadec-9-enoyl-sn-glycerol 3-phosphate  (cytosol)
   Genes: g.207058.CDS.1008

102. diacylglycerol kinase (n-C18:1) (DAGK181)
   1,2-Diacyl-sn-glycerol (dioctadec-11-enoyl, n-C18:1) + ATP -> ADP + H+ + 1,2-dioctadec-11-enoyl-sn-glycerol 3-phosphate  (cytosol)
   Genes: g.207058.CDS.1926

103. CDP-diacylglycerol synthetase (n-C18:1) (DASYN181), EC 2.7.7.41
   CTP + H+ + 1,2-dioctadec-11-enoyl-sn-glycerol 3-phosphate -> CDP-1,2-dioctadec-11-enoylglycerol + Diphosphate  (cytosol)
   Genes: g.207058.CDS.6

104. Phosphatidylserine syntase (n-C18:1) (PSSA181), EC 2.7.8.8
   CDP-1,2-dioctadec-11-enoylglycerol + L-serine -> CMP + H+ + phosphatidylserine (dioctadec-11-enoyl, n-C18:1)  (cytosol)

105. Phosphatidylserine decarboxylase (n-C18:1) (PSD181), EC 4.1.1.65
   H+ + phosphatidylserine (dioctadec-11-enoyl, n-C18:1) -> CO2 + phosphatidylethanolamine (dioctadec-11-enoyl, n-C18:1)  (cytosol)

106. Phospholipase A1 (phosphatidylethanolamine, n-C18:1) (PLIPA1E181)
   H2O + phosphatidylethanolamine (dioctadec-11-enoyl, n-C18:1) -> 2-Acyl-sn-glycero-3-phosphoethanolamine (n-C18:1) + H+ + octadecenoate (n-C18:1)  (cytosol)
   Genes: g.207058.CDS.1591

107. Phospholipase A2 (phosphatidylethanolamine, n-C18:1) (PLIPA2E181)
   H2O + phosphatidylethanolamine (dioctadec-11-enoyl, n-C18:1) -> 1-Acyl-sn-glycero-3-phosphoethanolamine (n-C18:1) + H+ + octadecenoate (n-C18:1)  (cytosol)
   Genes: g.207058.CDS.1591

108. Phospholipase A1 (phosphatidate, n-C18:1) (PLIPA1A181)
   H2O + 1,2-dioctadec-11-enoyl-sn-glycerol 3-phosphate -> 2-octadec-11-enoyl-sn-glycerol 3-phosphate + octadecenoate (n-C18:1)  (cytosol)
   Genes: g.207058.CDS.1591

109. Phospholipase A2 (phosphatidate, n-C18:1) (PLIPA2A181)
   H2O + 1,2-dioctadec-11-enoyl-sn-glycerol 3-phosphate -> 1-octadec-11-enoyl-sn-glycerol 3-phosphate + H+ + octadecenoate (n-C18:1)  (cytosol)
   Genes: g.207058.CDS.1591

110. 1-octadec-7-enoyl-sn-glycerol 3-phosphate O-acyltransferase (n-C18:1) (AGPAT181), EC 2.3.1.51
   1-octadec-11-enoyl-sn-glycerol 3-phosphate + cis-octadec-11-enoyl-[acyl-carrier protein] (n-C18:1) -> acyl carrier protein + 1,2-dioctadec-11-enoyl-sn-glycerol 3-phosphate  (cytosol)
   Genes: g.207058.CDS.1008

111. Glycerophosphodiester Phosphodiesterase (Glycerophosphocholine) (GPDDA1), EC 3.1.4.2, 3.1.4.46
   sn-Glycero-3-phosphocholine + H2O -> Choline + Glycerol 3-phosphate + H+  (cytosol)
   Genes: g.207058.CDS.1425

112. glycerol-3-phosphate acyltransferase (C14:0) (G3PAT140), EC 2.3.1.15
   Glycerol 3-phosphate + Myristoyl-ACP (n-C14:0ACP) -> 1-tetradecanoyl-sn-glycerol 3-phosphate + acyl carrier protein  (cytosol)

113. glycerol-3-phosphate acyltransferase (C18:0) (G3PAT180), EC 2.3.1.15
   Glycerol 3-phosphate + Octadecanoyl-ACP (n-C18:0ACP) -> 1-octadecanoyl-sn-glycerol 3-phosphate + acyl carrier protein  (cytosol)

114. glycerol-3-phosphate acyltransferase (C18:1) (G3PAT181), EC 2.3.1.15
   Glycerol 3-phosphate + cis-octadec-11-enoyl-[acyl-carrier protein] (n-C18:1) -> 1-octadec-11-enoyl-sn-glycerol 3-phosphate + acyl carrier protein  (cytosol)

115. glycerol-3-phosphate cytidylyltransferase (G3PCT), EC 2.7.7.39
   CTP + Glycerol 3-phosphate + H+ -> CDPglycerol + Diphosphate  (cytosol)
   Genes: g.207058.CDS.292

116. Glycerol-3-Phosphate Dehydrogenase (NAD) (G3PD1), EC 1.1.1.8, 1.1.1.94
   Glycerol 3-phosphate + NAD+ <-> Dihydroxyacetone phosphate + H+ + NADH  (cytosol)
   Genes: g.207058.CDS.1676 or g.207058.CDS.1676

117. Alkaline Phosphatase (ALKP), EC 3.1.3, 3.1.3.1, 3.1.3.2
   Dihydroxyacetone phosphate + H2O -> glycerone + phosphate  (cytosol)
   Genes: g.207058.CDS.217 or g.207058.CDS.223

118. glycerol-3-phosphate dehydrogenase (NADP) (G3PD2), EC 1.1.1.94
   Glycerol 3-phosphate + NADP+ <-> Dihydroxyacetone phosphate + H+ + NADPH  (cytosol)
   Genes: g.207058.CDS.1676 or g.207058.CDS.1676

119. Glycerophosphodiester phosphodiesterase (Glycerophosphoethanolamine) (GPDDA2), EC 3.1.4.2, 3.1.4.46
   sn-Glycero-3-phosphoethanolamine + H2O -> Ethanolamine + Glycerol 3-phosphate + H+  (cytosol)
   Genes: g.207058.CDS.1425

120. Glycerophosphodiester phosphodiesterase (Glycerophosphoglycerol) (GPDDA4), EC 3.1.4.46
   Glycerophosphoglycerol + H2O -> Glycerol 3-phosphate + Glycerol + H+  (cytosol)
   Genes: g.207058.CDS.1425

121. anteisopentadecanoyl-Diacylglycerol kinase (IAPDGK)
   1,2-Dianteisopentadecanoyl-sn-glycerol + ATP -> ADP + H+ + 1,2-dianteisopentadecanoyl-sn-glycerol 3-phosphate (12-methyl-tetradecanoyl, anteiso-C15)  (cytosol)
   Genes: g.207058.CDS.1926

122. isohexadecanoyl-Diacylglycerol kinase (IHXDGK)
   1,2-Diisohexadecanoyl-sn-glycerol + ATP -> ADP + H+ + 1,2-diisohexadecanoyl-sn-glycerol 3-phosphate (14-methyl-pentadecanoyl, iso-C16)  (cytosol)
   Genes: g.207058.CDS.1926

123. isopentadecanoyl-Diacylglycerol kinase (IPDGK)
   1,2-Diisopentadecanoyl-sn-glycerol + ATP -> ADP + H+ + 1,2-diisopentadecanoyl-sn-glycerol 3-phosphate (13-methyl-tetradecanoyl, iso-C15)  (cytosol)
   Genes: g.207058.CDS.1926

124. isotetradecanoyl-Diacylglycerol kinase (ITDGK)
   1,2-Diisotetradecanoyl-sn-glycerol + ATP -> ADP + H+ + 1,2-diisotetradecanoyl-sn-glycerol 3-phosphate (12-methyl-tridecanoyl, iso-C14)  (cytosol)
   Genes: g.207058.CDS.1926

125. Phosphoethanolamine Cytidyltransferase (PETHCT), EC 2.7.7.14
   CTP + O-phosphonatoethanaminium(1-) + H+ -> CDP-ethanolamine(1-) + Diphosphate  (cytosol)
   Genes: g.207058.CDS.2129

126. Phospholipase A1 (phosphatidylethanolamine, n-C14:1) (PLIPA1E141)
   H2O + phosphatidylethanolamine (ditetradec-7-enoyl, n-C14:1) -> 2-Acyl-sn-glycero-3-phosphoethanolamine (n-C14:1) + H+ + tetradecenoate (n-C14:1)  (cytosol)
   Genes: g.207058.CDS.1591

127. Phospholipase A1 (phosphatidylethanolamine, n-C16:1) (PLIPA1E161)
   H2O + phosphatidylethanolamine (dihexadec-9enoyl, n-C16:1) -> 2-Acyl-sn-glycero-3-phosphoethanolamine (n-C16:1) + H+ + Hexadecenoate (n-C16:1)  (cytosol)
   Genes: g.207058.CDS.1591

128. Phospholipase A1 (phosphatidylglycerol, n-C12:0) (PLIPA1G120)
   H2O + Phosphatidylglycerol (didodecanoyl, n-C12:0) -> 2-Acyl-sn-glycero-3-phosphoglycerol (n-C12:0) + laurate + H+  (cytosol)
   Genes: g.207058.CDS.1591

129. Phospholipase A1 (phosphatidylglycerol, n-C14:0) (PLIPA1G140)
   H2O + Phosphatidylglycerol (ditetradecanoyl, n-C14:0) -> 2-Acyl-sn-glycero-3-phosphoglycerol (n-C14:0) + H+ + tetradecanoate (n-C14:0)  (cytosol)
   Genes: g.207058.CDS.1591

130. Phospholipase A1 (phosphatidylglycerol, n-C14:1) (PLIPA1G141)
   H2O + Phosphatidylglycerol (ditetradec-7-enoyl, n-C14:1) -> 2-Acyl-sn-glycero-3-phosphoglycerol (n-C14:1) + H+ + tetradecenoate (n-C14:1)  (cytosol)
   Genes: g.207058.CDS.1591

131. Phospholipase A1 (phosphatidylglycerol, n-C16:0) (PLIPA1G160)
   H2O + Phosphatidylglycerol (dihexadecanoyl, n-C16:0) -> 2-Acyl-sn-glycero-3-phosphoglycerol (n-C16:0) + H+ + Hexadecanoate (n-C16:0)  (cytosol)
   Genes: g.207058.CDS.1591

132. Phospholipase A1 (phosphatidylglycerol, n-C16:1) (PLIPA1G161)
   H2O + Phosphatidylglycerol (dihexadec-9-enoyl, n-C16:1) -> 2-Acyl-sn-glycero-3-phosphoglycerol (n-C16:1) + H+ + Hexadecenoate (n-C16:1)  (cytosol)
   Genes: g.207058.CDS.1591

133. Phospholipase A1 (phosphatidylglycerol, n-C18:1) (PLIPA1G181)
   H2O + Phosphatidylglycerol (dioctadec-11-enoyl, n-C18:1) -> 2-Acyl-sn-glycero-3-phosphoglycerol (n-C18:1) + H+ + octadecenoate (n-C18:1)  (cytosol)
   Genes: g.207058.CDS.1591

134. Phospholipase A2 (phosphatidylethanolamine, n-C14:1) (PLIPA2E141)
   H2O + phosphatidylethanolamine (ditetradec-7-enoyl, n-C14:1) -> 1-Acyl-sn-glycero-3-phosphoethanolamine (n-C14:1) + H+ + tetradecenoate (n-C14:1)  (cytosol)
   Genes: g.207058.CDS.1591

135. Phospholipase A2 (phosphatidylethanolamine, n-C16:1) (PLIPA2E161)
   H2O + phosphatidylethanolamine (dihexadec-9enoyl, n-C16:1) -> 1-Acyl-sn-glycero-3-phosphoethanolamine (n-C16:1) + H+ + Hexadecenoate (n-C16:1)  (cytosol)
   Genes: g.207058.CDS.1591

136. Phospholipase A2 (phosphatidylglycerol, n-C12:0) (PLIPA2G120)
   H2O + Phosphatidylglycerol (didodecanoyl, n-C12:0) -> 1-Acyl-sn-glycero-3-phosphoglycerol (n-C12:0) + laurate + H+  (cytosol)
   Genes: g.207058.CDS.1591

137. Phospholipase A2 (phosphatidylglycerol, n-C14:0) (PLIPA2G140)
   H2O + Phosphatidylglycerol (ditetradecanoyl, n-C14:0) -> 1-Acyl-sn-glycero-3-phosphoglycerol (n-C14:0) + H+ + tetradecanoate (n-C14:0)  (cytosol)
   Genes: g.207058.CDS.1591

138. Phospholipase A2 (phosphatidylglycerol, n-C14:1) (PLIPA2G141)
   H2O + Phosphatidylglycerol (ditetradec-7-enoyl, n-C14:1) -> 1-Acyl-sn-glycero-3-phosphoglycerol (n-C14:1) + H+ + tetradecenoate (n-C14:1)  (cytosol)
   Genes: g.207058.CDS.1591

139. Phospholipase A2 (phosphatidylglycerol, n-C16:0) (PLIPA2G160)
   H2O + Phosphatidylglycerol (dihexadecanoyl, n-C16:0) -> 1-Acyl-sn-glycero-3-phosphoglycerol (n-C16:0) + H+ + Hexadecanoate (n-C16:0)  (cytosol)
   Genes: g.207058.CDS.1591

140. Phospholipase A2 (phosphatidylglycerol, n-C16:1) (PLIPA2G161)
   H2O + Phosphatidylglycerol (dihexadec-9-enoyl, n-C16:1) -> 1-Acyl-sn-glycero-3-phosphoglycerol (n-C16:1) + H+ + Hexadecenoate (n-C16:1)  (cytosol)
   Genes: g.207058.CDS.1591

141. Phospholipase A2 (phosphatidylglycerol, n-C18:1) (PLIPA2G181)
   H2O + Phosphatidylglycerol (dioctadec-11-enoyl, n-C18:1) -> 1-Acyl-sn-glycero-3-phosphoglycerol (n-C18:1) + H+ + octadecenoate (n-C18:1)  (cytosol)
   Genes: g.207058.CDS.1591